Purine metabolism in an organism or community that the file does not name
Subsystem of EhepatopenaeiTH1 (maureencarey/paradigm), a genome-scale metabolic model of an organism or community that the file does not name. It holds 3 reactions and 2 genes.
The model file names no subsystems; reactions are grouped by the subsystem or pathway that their identifiers have in BiGG, VMH, KEGG or MetaCyc, so a group may be only a fragment of its pathway.

- DTMP + Ttp -> DTDP + Tdp in the cytosol. Adenylate kinase, encoded by EHP00_2029-t39_1-p1.
- ATP + IDP -> ADP + ITP in the cytosol. Nucleoside diphosphate kinase  ATPIDP (EC 2.7.4.6), encoded by EHP00_568-t39_1-p1.
- Trimetaphosphate P3O9 + Ttp -> 2 Tdp in the cytosol. Adenylate kinase, encoded by EHP00_2029-t39_1-p1.